One subsystem of Path2Models BMID000000141003, a genome-scale metabolic model of Treponema denticola (strain ATCC 35405 / CIP 103919 / DSM 14222): 10 reactions and 11 genes.
The model assigns no subsystems; reactions are grouped by the KEGG pathway of their KEGG reaction, so a group may be only a fragment of its pathway. Arrows are two-way because the pipeline did not curate directions.

- H(+) + 3-phospho-D-glycerate + ADP <=> D-glycerate + ATP in the intracellular. ATP:(R)-glycerate 3-phosphotransferase (EC 2.7.1.31), encoded by TDE_RS01000 or MetaCyc_GJ7G_209_MONOMER.
- H2O + D-glyceraldehyde + NAD(+) <=> 2 H(+) + NADH(2-) + D-glycerate in the intracellular. D-Glyceraldehyde:NAD+ oxidoreductase (EC 1.2.1.3), encoded by TDE_RS11845.
- H(+) + NADH(2-) + glycerone <=> NAD(+) + alditol in the intracellular. glycerol:NAD+ 2-oxidoreductase (EC 1.1.1.1, 1.1.1.14, 1.1.1.287, 1.1.1.6, 1.1.99.22), no gene assigned.
- H(+) + sn-glycerol 3-phosphate(2-) + ADP <=> ATP + alditol in the intracellular. ATP:glycerol 3-phosphotransferase (EC 2.7.1.30), encoded by glpK or MetaCyc_GJ7G_1949_MONOMER.
- H2O + sn-glycerol 3-phosphate(2-) <=> alditol + phosphate in the intracellular. sn-glycerol-3-phosphate phosphohydrolase (EC 3.1.3.21), encoded by glpK.
- a 1,2-diacylglycerol-3-phosphate + CoA <=> 1-acyl-sn-glycerol 3-phosphate + acyl-CoA in the intracellular. acyl-CoA:1-acyl-sn-glycerol-3-phosphate 2-O-acyltransferase (EC 2.3.1.51), encoded by TDE_RS09430.
- CoA + 1-acyl-sn-glycerol 3-phosphate <=> acyl-CoA + sn-glycerol 3-phosphate(2-) in the intracellular. acyl-CoA:sn-glycerol-3-phosphate 1-O-acyltransferase (EC 2.3.1.15), no gene assigned.
- Diglucosyl-diacylglycerol + sn-glycerol 3-phosphate(2-) <=> Glycerophosphoglycoglycerolipid + 1,2-diacyl-sn-glycerol in the intracellular. Phosphatidylglycerol:membrane-derived-oligosaccharide-D-glucose glycerophosphotransferase (EC 2.7.8.20), encoded by TDE_RS00605.
- H(+) + ADP + glycerone phosphate <=> ATP + glycerone in the intracellular. ATP:glycerone phosphotransferase (EC 2.7.1.29), encoded by TDE_RS11145 or TDE_RS11150 or MetaCyc_GJ7G_2402_MONOMER.
- 3-[alpha-D-galactosyl-(1->6)-beta-D-galactosyl]-1,2-diacyl-sn-glycerol + H2O <=> D-galactopyranose + 1,2-diacyl-3-beta-D-galactosyl-sn-glycerol in the intracellular. Digalactosyl-diacylglycerol galactohydrolase (EC 3.2.1.22), encoded by TDE_RS06955.

Subsystem: Glycerolipid metabolism